# Vitamin B6 metabolism - Clostridium perfringens SM101
KEGG pathway cpr00750
Organism: Clostridium perfringens SM101 (Prokaryotes > Bacteria > Clostridia > Clostridium)
The steps and any description are KEGG's general ones. This genome's genes are matched to them by orthology.
Class: Metabolism > Metabolism of cofactors and vitamins

## Reactions
Pyridoxal => Pyridoxal phosphate. ATP + Pyridoxal <=> ADP + Pyridoxal phosphate (R00174, EC 2.7.1.35). Catalysed by pyridoxine kinase: CPR_2304.
Pyridoxine => Pyridoxine phosphate. ATP + Pyridoxine <=> ADP + Pyridoxine phosphate (R01909, EC 2.7.1.35). Catalysed by pyridoxine kinase: CPR_2304.
Pyridoxamine => Pyridoxamine phosphate. ATP + Pyridoxamine <=> ADP + Pyridoxamine phosphate (R02493, EC 2.7.1.35). Catalysed by pyridoxine kinase: CPR_2304.
